Drug metabolism - other enzymes in Capnocytophaga sp. ChDC OS43
Subsystem of 209053.3 (emmamglass/ProbioticsAndWomensHealth), a genome-scale metabolic model of Capnocytophaga sp. ChDC OS43. It holds 7 reactions and 8 genes.
The model file names no subsystems; reactions are grouped by the subsystem or pathway that their identifiers have in BiGG, VMH, KEGG or MetaCyc, so a group may be only a fragment of its pathway.
Identifiers like capn:CBG49_09635 are KEGG genes, often of other species, which seem to stand in for this genome's matching genes.

1. 6-thioinosine 5'-monophosphate:NAD+ oxidoreductase (rxn11768_c), EC 1.1.1.205
   6-Thioinosine 5'-monophosphate + H2O + NAD ⇌ 6-Thioxanthine 5'-monophosphate + NADH + H+  (cytosol)
   Genes: capn:CBG49_09635

2. 6-Thioxanthine 5'-Monophosphate:L-Glutamine Amido-Ligase (Amp-Forming) (rxn11772_c), EC 6.3.5.2
   L-Glutamine + 6-Thioxanthine 5'-monophosphate + H2O + ATP ⇌ 6-Thioguanosine monophosphate + L-Glutamate + PPi + AMP + 3 H+  (cytosol)
   Genes: capn:CBG49_08150

3. 5'-deoxy-5-fluorocytidine aminohydrolase (rxn11749_c), EC 3.5.4.5
   5'-Deoxy-5-fluorocytidine + H2O + H+ ⇌ Doxifluridine + NH3  (cytosol)
   Genes: capn:CBG49_08835 or dau:Daud_2046

4. ATP:5-fluorodeoxyuridine 5'-phosphotransferase (rxn11761_c), EC 2.7.1.21
   Floxuridine + ATP ⇌ 5-Fluorodeoxyuridine monophosphate + ADP + H+  (cytosol)
   Genes: capn:CBG49_04890

5. 5-fluorouridine:phosphate alpha-D-ribosyltransferase (rxn11757_c), EC 2.4.2.3
   5-FU + Ribose 1-phosphate → 5-Fluorouridine + Phosphate  (cytosol)
   Genes: capn:CBG49_11530

6. ATP:5-fluorouridine 5'-phosphotransferase (rxn11760_c), EC 2.7.1.48
   ATP + 5-Fluorouridine ⇌ 5-Fluorouridine monophosphate + ADP + H+  (cytosol)
   Genes: capn:CBG49_08220

7. SN38 glucuronide glucuronosohydrolase (rxn15727_c), EC 3.2.1.31
   SN-38G + H2O ⇌ SN-38 + beta-D-Glucuronic acid  (cytosol)
   Genes: sze:AW14_13440

Genes: capn:CBG49_08150, capn:CBG49_09635, capn:CBG49_08835, dau:Daud_2046, capn:CBG49_04890, capn:CBG49_11530, capn:CBG49_08220, sze:AW14_13440